Organism: Fusobacterium russii ATCC 25533
Category: Metabolite Pathway / Metabolic
Propagated by homology from SMP0000837

Summary:
The biosynthesis of threonine starts with oxalacetic acid interacting with an L-glutamic acid through an aspartate aminotransferase resulting in a oxoglutaric acid and an L-aspartic acid. The latter compound is then phosphorylated by an ATP driven Aspartate kinase resulting in an a release of an ADP and an L-aspartyl-4-phosphate. L-aspartyl-4-phosphate then interacts with a hydrogen ion through an NADPH driven aspartate semialdehyde dehydrogenase resulting in the release of a phosphate, an NADP and a L-aspartate-semialdehyde. The latter compound interacts with a hydrogen ion through a NADPH driven aspartate kinase / homoserine dehydrogenase resulting in the release of an NADP and a L-homoserine. L-homoserine is phosphorylated through an ATP driven homoserine kinase resulting in the release of an ADP, a hydrogen ion and a O-phosphohomoserine. O-phosphohomoserine then interacts with a water molecule and threonine synthase resulting in the release of a phosphate and an L-threonine.

Pathway: Threonine Biosynthesis (SMP0398885, PW409774)